AGORA 1.03 Lactobacillus brevis ATCC 367: Fructose and mannose metabolism
Organism: Lactobacillus brevis ATCC 367
5 reactions and 5 genes.

1. Mannose-6-Phosphate Isomerase (MAN6PI), EC 5.3.1.8
   D-Mannose 6-phosphate ⇌ D-Fructose 6-phosphate  (cytosol)
   Genes: 387344.13.peg.1559

2. D-Fructose-6-phosphate D-erythrose-4-phosphate-lyase (F6PE4PL)
   D-Fructose 6-phosphate + phosphate → Acetyl phosphate + D-Erythrose 4-phosphate + H2O  (cytosol)
   Genes: 387344.13.peg.472

3. D-Sorbitol Dehydrogenase (D-Fructose Producing) (SBTD_D2), EC 1.1.1.14, 1.1.1.15
   NAD+ + D-glucitol → D-Fructose + H+ + NADH  (cytosol)
   Genes: 387344.13.peg.2055

4. Hexokinase (D-Fructose:ATP) (HEX7), EC 2.7.1.1, 2.7.1.4
   ATP + D-Fructose → ADP + D-Fructose 6-phosphate + H+  (cytosol)
   Genes: 387344.13.peg.2056

5. xylose isomerase (XYLI2), EC 5.3.1.5
   D-glucose ⇌ D-Fructose  (cytosol)
   Genes: 387344.13.peg.181

Genes: 387344.13.peg.472, 387344.13.peg.2056, 387344.13.peg.1559, 387344.13.peg.2055, 387344.13.peg.181